Ralstonia solanacearum GMI1000 iRP1476 (SysBioInra/RBApy): Histidine degradation
Organism: Ralstonia pseudosolanacearum GMI1000
4 reactions and 5 genes.

reaction | equation | compartment | EC | gene rule | PMID
HISDr: histidase_r | L_Histidine → Ammonium + Urocanate | cytoplasm | 4.3.1.3 | (RSp0365) or (RSc2646) | -
URCN: urocanase | Urocanate + H2O → 4 Imidazolone 5 propanoate | cytoplasm | 4.2.1.49 | RSc2647 | -
IZPN: imidazolonepropionase | H2O + 4 Imidazolone 5 propanoate → N Formimidoyl L glutamate + proton H | cytoplasm | 3.5.2.7 | RSc2644 | -
FGLU: formimidoylglutamase | N Formimidoyl L glutamate + proton H + H2O → Formamide + L_Glutamate | cytoplasm | 3.5.3.8 | RSc2645 | -